One subsystem of Pseudomonas_E_iridis_S35_bc30_testmultiplegenomes (TheMEMOLab/SalmonMicrobialGenomeAtlas_SMGA), a genome-scale metabolic model of an organism or community that the file does not name: 6 reactions and 6 genes.
The model file names no subsystems; reactions are grouped by the subsystem or pathway that their identifiers have in BiGG, VMH, KEGG or MetaCyc, so a group may be only a fragment of its pathway.

reaction | equation | compartment | EC | gene rule | PMID
sn Glycero 3 phosphocholine glycerophosphohydrolase | H2O + Sn-Glycero-3-phosphocholine => H+ + Glycerol 3-phosphate + Choline | cytosol | 3.1.4.2, 3.1.4.46 | Pseudomonas_E_iridis_S35_bc30__testmultiplegenomes.RAST.CDS.1674 | -
sn Glycerol 3 phosphate NAD plus 2 oxidoreductase | Nicotinamide adenine dinucleotide + Glycerol 3-phosphate <=> H+ + Nicotinamide adenine dinucleotide - reduced + Dihydroxyacetone phosphate | cytosol | 1.1.1.8, 1.1.1.94 | Pseudomonas_E_iridis_S35_bc30__testmultiplegenomes.RAST.CDS.1326 | -
sn Glycerol 3 phosphate NADP plus 2 oxidoreductase | Nicotinamide adenine dinucleotide phosphate + Glycerol 3-phosphate <=> H+ + Nicotinamide adenine dinucleotide phosphate - reduced + Dihydroxyacetone phosphate | cytosol | 1.1.1.94 | Pseudomonas_E_iridis_S35_bc30__testmultiplegenomes.RAST.CDS.1326 | -
sn Glycerol 3 phosphate acceptor 2 oxidoreductase | H+ + Flavin adenine dinucleotide oxidized + Glycerol 3-phosphate <=> Flavin adenine dinucleotide reduced + Dihydroxyacetone phosphate | cytosol | 1.1.5.3, 1.1.99.5 | Pseudomonas_E_iridis_S35_bc30__testmultiplegenomes.RAST.CDS.973 or Pseudomonas_E_iridis_S35_bc30__testmultiplegenomes.RAST.CDS.4771 | -
sn Glycero 3 phosphoethanolamine glycerophosphohydrolase | H2O + Sn-Glycero-3-phosphoethanolamine => H+ + Ethanolamine + Glycerol 3-phosphate | cytosol | 3.1.4.2, 3.1.4.46 | Pseudomonas_E_iridis_S35_bc30__testmultiplegenomes.RAST.CDS.1674 | -
ethanolamine ammonia lyase acetaldehyde forming | Ethanolamine => Ammonium + Acetaldehyde | cytosol | 4.3.1.7 | Pseudomonas_E_iridis_S35_bc30__testmultiplegenomes.RAST.CDS.495 or Pseudomonas_E_iridis_S35_bc30__testmultiplegenomes.RAST.CDS.496 | -

Subsystem: Glycerophospholipid metabolism